KBase model GCF_000237145.1: D-Glutamine and D-glutamate metabolism
Organism: Actinoplanes sp. SE50/110
3 reactions and 3 genes.
The model file names no subsystems; reactions are grouped by the subsystem or pathway that their identifiers have in BiGG, VMH, KEGG or MetaCyc, so a group may be only a fragment of its pathway.

reaction | equation | compartment | EC | gene rule | PMID
UDP-N-acetylmuramate:L-alanine ligase (ADP-forming) | ATP + L-Alanine + UDP-MurNAc → ADP + Phosphate + H+ + UDP-N-acetylmuramoyl-L-alanine | cytosol | 6.3.2.8 | ACPL_RS08275 | -
UDP-N-acetylmuramoyl-L-alanine:D-glutamate ligase(ADP-forming) | ATP + D-Glutamate + UDP-N-acetylmuramoyl-L-alanine → ADP + Phosphate + H+ + UDP-N-acetylmuramoyl-L-alanyl-D-glutamate | cytosol | 6.3.2.9 | ACPL_RS09150 | -
glutamate racemase | L-Glutamate ⇌ D-Glutamate | cytosol | 5.1.1.3 | ACPL_RS02915 | -

Genes: ACPL_RS08275, ACPL_RS09150, ACPL_RS02915